De Novo Triacylglycerol Biosynthesis TG(15:0/14:0/22:5(4Z,7Z,10Z,13Z,16Z)) (SMP0016942, PW017817)

Organism: Homo sapiens
Category: Metabolite Pathway / Metabolic

Summary
A triglyceride (TG, triacylglycerol, TAG, or triacylglyceride) is an ester derived from glycerol and three fatty acids. Triglycerides are the main constituents of body fat in humans and other animals, as well as vegetable fat. They are also present in the blood to enable the bidirectional transference of adipose fat and blood glucose from the liver, and are a major component of human skin oils. (Wikipedia) De novo biosynthesis of triglycerides is also known as the phosphatidic acid pathway, and it is mainly associated with the liver and adipose tissue. All membrane-localized enzymes are coloured dark green in the image. First, dihydroxyacetone phosphate (or glycerone phosphate) from glycolysis is used by the cytosolic enzyme glycerol-3-phosphate dehydrogenase [NAD(+)] to synthesize sn-glycerol 3-phosphate. Second, the mitochondrial outer membrane enzyme glycerol-3-phosphate acyltransferase esterifies an acyl-group to the sn-1 position of sn-glycerol 3-phosphate to form 1-acyl-sn-glycerol 3-phosphate (lysophosphatidic acid or LPA). The next three steps are localized to the endoplasmic reticulum membrane. The enzyme 1-acyl-sn-glycerol-3-phosphate acyltransferase converts LPA into phosphatidic acid (1,2-diacyl-sn-glycerol 3-phosphate) by esterifying an acyl-group to the sn-2 position of the glycerol backbone. Next, magnesium-dependent phosphatidate phosphatase catalyzes the conversion of phosphatidic acid into diacylglycerol. Last, the enzyme diacylglycerol O-acyltransferase synthesizes triacylglycerol from diacylglycerol and a fatty acyl-CoA.

Steps
1. NADH + Dihydroxyacetone phosphate + Hydrogen Ion => NAD + Glycerol 3-phosphate; enzyme: Glycerol-3-phosphate dehydrogenase [NAD(+)], cytoplasmic (GPD1)
2. Pentadecanoyl-CoA + Glycerol 3-phosphate => Coenzyme A + LPA(15:0/0:0); enzyme: Glycerol-3-phosphate acyltransferase 1, mitochondrial (GPAM)
3. LPA(15:0/0:0) + Tetradecanoyl-CoA => Coenzyme A + PA(15:0/14:0); enzyme: 1-acyl-sn-glycerol-3-phosphate acyltransferase alpha (AGPAT1)
4. Water + PA(15:0/14:0) => DG(15:0/14:0/0:0) + Phosphate; enzyme: Phosphatidate phosphatase LPIN1 (LPIN1)
5. Osbondoyl-CoA + DG(15:0/14:0/0:0) => Coenzyme A + TG(15:0/14:0/22:5(4Z,7Z,10Z,13Z,16Z)); enzyme: Diacylglycerol O-acyltransferase 1 (DGAT1)

Linked pathways
Glycolysis via Dihydroxyacetone phosphate

Proteins
Glycerol-3-phosphate acyltransferase 1, mitochondrial (GPAM, Q9HCL2); Glycerol-3-phosphate dehydrogenase [NAD(+)], cytoplasmic (GPD1, P21695); 1-acyl-sn-glycerol-3-phosphate acyltransferase alpha (AGPAT1, Q99943); Diacylglycerol O-acyltransferase 1 (DGAT1, O75907); Phosphatidate phosphatase LPIN1 (LPIN1, Q14693)

Metabolites
Coenzyme A; DG(15:0/14:0/0:0); Dihydroxyacetone phosphate; Glycerol 3-phosphate; Hydrogen Ion; LPA(15:0/0:0); NAD; NADH; Osbondoyl-CoA; PA(15:0/14:0); Pentadecanoyl-CoA; Phosphate; TG(15:0/14:0/22:5(4Z,7Z,10Z,13Z,16Z)); Tetradecanoyl-CoA; Water

References
PMID 18238778, PMID 21873652, PMID 16214399, PMID 8944226, PMID 24549054, PMID 7772607, PMID 14702039, PMID 17974005